Path2Models BMID000000141174: Inositol phosphate metabolism
Organism: Neorickettsia sennetsu (strain Miyayama)
4 reactions and 2 genes.
The model assigns no subsystems; reactions are grouped by the KEGG pathway of their KEGG reaction, so a group may be only a fragment of its pathway. Arrows are two-way because the pipeline did not curate directions.

1. D-glyceraldehyde-3-phosphate aldose-ketose-isomerase, EC 5.3.1.1
   glycerone phosphate <-> D-glyceraldehyde 3-phosphate  (intracellular)
   Genes: NSE_0254

2. 1D-myo-Inositol 4-phosphate phosphohydrolase, EC 3.1.3.25
   H2O + 1D-myo-inositol 4-phosphate(2-) <-> myo-inositol + phosphate  (intracellular)
   Genes: NSE_0800

3. 1D-myo-Inositol 3-phosphate phosphohydrolase, EC 3.1.3.25
   H2O + 1D-myo-inositol 3-phosphate(2-) <-> myo-inositol + phosphate  (intracellular)
   Genes: NSE_0800

4. 1D-myo-Inositol 1-phosphate phosphohydrolase, EC 3.1.3.25
   H2O + 1D-myo-inositol 1-phosphate(2-) <-> myo-inositol + phosphate  (intracellular)
   Genes: NSE_0800